ecModel_batch (SysBioChalmers/EnzymeConstrained_humanModels): Fatty acid activation (endoplasmic reticular) (part 3 of 4)
Organism: Homo sapiens
658 reactions and 7 genes.

336. (No1)
   0.00023148 prot_O60488 [extracellular] + pmet_HMR_2974 [endoplasmic reticulum] → ATP [endoplasmic reticulum] + cis-erucic acid [endoplasmic reticulum] + CoA [endoplasmic reticulum]
   Genes: ACSL4

337. (reversible) (arm)
   ATP + cis-erucic acid + CoA → pmet_HMR_2974_REV  (endoplasmic reticulum)
   Genes: ACSL4 or ACSL3 or SLC27A2 or ACSL1 or ACSL5

338. (reversible) (No1)
   0.0095785 prot_O60488 [extracellular] + pmet_HMR_2974_REV [endoplasmic reticulum] → (13Z)-docosenoyl-CoA [endoplasmic reticulum] + AMP [endoplasmic reticulum] + PPi [endoplasmic reticulum]
   Genes: ACSL4

339. (reversible) (No2)
   0.0095785 prot_O95573 [extracellular] + pmet_HMR_2974_REV [endoplasmic reticulum] → (13Z)-docosenoyl-CoA [endoplasmic reticulum] + AMP [endoplasmic reticulum] + PPi [endoplasmic reticulum]
   Genes: ACSL3

340. (reversible) (No3)
   0.0095785 prot_O14975 [extracellular] + pmet_HMR_2974_REV [endoplasmic reticulum] → (13Z)-docosenoyl-CoA [endoplasmic reticulum] + AMP [endoplasmic reticulum] + PPi [endoplasmic reticulum]
   Genes: SLC27A2

341. (reversible) (No4)
   0.0095785 prot_P33121 [extracellular] + pmet_HMR_2974_REV [endoplasmic reticulum] → (13Z)-docosenoyl-CoA [endoplasmic reticulum] + AMP [endoplasmic reticulum] + PPi [endoplasmic reticulum]
   Genes: ACSL1

342. (reversible) (No5)
   0.0095785 prot_Q9ULC5 [extracellular] + pmet_HMR_2974_REV [endoplasmic reticulum] → (13Z)-docosenoyl-CoA [endoplasmic reticulum] + AMP [endoplasmic reticulum] + PPi [endoplasmic reticulum]
   Genes: ACSL5

343. (No2)
   0.00023148 prot_O95573 [extracellular] + pmet_HMR_2974 [endoplasmic reticulum] → ATP [endoplasmic reticulum] + cis-erucic acid [endoplasmic reticulum] + CoA [endoplasmic reticulum]
   Genes: ACSL3

344. (No3)
   0.00023148 prot_O14975 [extracellular] + pmet_HMR_2974 [endoplasmic reticulum] → ATP [endoplasmic reticulum] + cis-erucic acid [endoplasmic reticulum] + CoA [endoplasmic reticulum]
   Genes: SLC27A2

345. (No4)
   0.00023148 prot_P33121 [extracellular] + pmet_HMR_2974 [endoplasmic reticulum] → ATP [endoplasmic reticulum] + cis-erucic acid [endoplasmic reticulum] + CoA [endoplasmic reticulum]
   Genes: ACSL1

346. (No5)
   0.00023148 prot_Q9ULC5 [extracellular] + pmet_HMR_2974 [endoplasmic reticulum] → ATP [endoplasmic reticulum] + cis-erucic acid [endoplasmic reticulum] + CoA [endoplasmic reticulum]
   Genes: ACSL5

347. (arm)
   (11Z)-docosenoyl-CoA + AMP + PPi → pmet_HMR_2975  (endoplasmic reticulum)
   Genes: ACSL4 or ACSL3 or SLC27A2 or ACSL1 or ACSL5

348. (No1)
   0.00023148 prot_O60488 [extracellular] + pmet_HMR_2975 [endoplasmic reticulum] → ATP [endoplasmic reticulum] + cis-cetoleic acid [endoplasmic reticulum] + CoA [endoplasmic reticulum]
   Genes: ACSL4

349. (reversible) (arm)
   ATP + cis-cetoleic acid + CoA → pmet_HMR_2975_REV  (endoplasmic reticulum)
   Genes: ACSL4 or ACSL3 or SLC27A2 or ACSL1 or ACSL5

350. (reversible) (No1)
   0.0095785 prot_O60488 [extracellular] + pmet_HMR_2975_REV [endoplasmic reticulum] → (11Z)-docosenoyl-CoA [endoplasmic reticulum] + AMP [endoplasmic reticulum] + PPi [endoplasmic reticulum]
   Genes: ACSL4

351. (reversible) (No2)
   0.0095785 prot_O95573 [extracellular] + pmet_HMR_2975_REV [endoplasmic reticulum] → (11Z)-docosenoyl-CoA [endoplasmic reticulum] + AMP [endoplasmic reticulum] + PPi [endoplasmic reticulum]
   Genes: ACSL3

352. (reversible) (No3)
   0.0095785 prot_O14975 [extracellular] + pmet_HMR_2975_REV [endoplasmic reticulum] → (11Z)-docosenoyl-CoA [endoplasmic reticulum] + AMP [endoplasmic reticulum] + PPi [endoplasmic reticulum]
   Genes: SLC27A2

353. (reversible) (No4)
   0.0095785 prot_P33121 [extracellular] + pmet_HMR_2975_REV [endoplasmic reticulum] → (11Z)-docosenoyl-CoA [endoplasmic reticulum] + AMP [endoplasmic reticulum] + PPi [endoplasmic reticulum]
   Genes: ACSL1

354. (reversible) (No5)
   0.0095785 prot_Q9ULC5 [extracellular] + pmet_HMR_2975_REV [endoplasmic reticulum] → (11Z)-docosenoyl-CoA [endoplasmic reticulum] + AMP [endoplasmic reticulum] + PPi [endoplasmic reticulum]
   Genes: ACSL5

355. (No2)
   0.00023148 prot_O95573 [extracellular] + pmet_HMR_2975 [endoplasmic reticulum] → ATP [endoplasmic reticulum] + cis-cetoleic acid [endoplasmic reticulum] + CoA [endoplasmic reticulum]
   Genes: ACSL3

356. (No3)
   0.00023148 prot_O14975 [extracellular] + pmet_HMR_2975 [endoplasmic reticulum] → ATP [endoplasmic reticulum] + cis-cetoleic acid [endoplasmic reticulum] + CoA [endoplasmic reticulum]
   Genes: SLC27A2

357. (No4)
   0.00023148 prot_P33121 [extracellular] + pmet_HMR_2975 [endoplasmic reticulum] → ATP [endoplasmic reticulum] + cis-cetoleic acid [endoplasmic reticulum] + CoA [endoplasmic reticulum]
   Genes: ACSL1

358. (No5)
   0.00023148 prot_Q9ULC5 [extracellular] + pmet_HMR_2975 [endoplasmic reticulum] → ATP [endoplasmic reticulum] + cis-cetoleic acid [endoplasmic reticulum] + CoA [endoplasmic reticulum]
   Genes: ACSL5

359. (arm)
   AMP + PPi + tricosanoyl-CoA → pmet_HMR_2976  (endoplasmic reticulum)
   Genes: ACSL4 or ACSL3 or SLC27A2 or ACSL1 or ACSL5

360. (No1)
   0.00023148 prot_O60488 [extracellular] + pmet_HMR_2976 [endoplasmic reticulum] → ATP [endoplasmic reticulum] + CoA [endoplasmic reticulum] + tricosanoic acid [endoplasmic reticulum]
   Genes: ACSL4

361. (reversible) (arm)
   ATP + CoA + tricosanoic acid → pmet_HMR_2976_REV  (endoplasmic reticulum)
   Genes: ACSL4 or ACSL3 or SLC27A2 or ACSL1 or ACSL5

362. (reversible) (No1)
   0.0095785 prot_O60488 [extracellular] + pmet_HMR_2976_REV [endoplasmic reticulum] → AMP [endoplasmic reticulum] + PPi [endoplasmic reticulum] + tricosanoyl-CoA [endoplasmic reticulum]
   Genes: ACSL4

363. (reversible) (No2)
   0.0095785 prot_O95573 [extracellular] + pmet_HMR_2976_REV [endoplasmic reticulum] → AMP [endoplasmic reticulum] + PPi [endoplasmic reticulum] + tricosanoyl-CoA [endoplasmic reticulum]
   Genes: ACSL3

364. (reversible) (No3)
   0.0095785 prot_O14975 [extracellular] + pmet_HMR_2976_REV [endoplasmic reticulum] → AMP [endoplasmic reticulum] + PPi [endoplasmic reticulum] + tricosanoyl-CoA [endoplasmic reticulum]
   Genes: SLC27A2

365. (reversible) (No4)
   0.0095785 prot_P33121 [extracellular] + pmet_HMR_2976_REV [endoplasmic reticulum] → AMP [endoplasmic reticulum] + PPi [endoplasmic reticulum] + tricosanoyl-CoA [endoplasmic reticulum]
   Genes: ACSL1

366. (reversible) (No5)
   0.0095785 prot_Q9ULC5 [extracellular] + pmet_HMR_2976_REV [endoplasmic reticulum] → AMP [endoplasmic reticulum] + PPi [endoplasmic reticulum] + tricosanoyl-CoA [endoplasmic reticulum]
   Genes: ACSL5

367. (No2)
   0.00023148 prot_O95573 [extracellular] + pmet_HMR_2976 [endoplasmic reticulum] → ATP [endoplasmic reticulum] + CoA [endoplasmic reticulum] + tricosanoic acid [endoplasmic reticulum]
   Genes: ACSL3

368. (No3)
   0.00023148 prot_O14975 [extracellular] + pmet_HMR_2976 [endoplasmic reticulum] → ATP [endoplasmic reticulum] + CoA [endoplasmic reticulum] + tricosanoic acid [endoplasmic reticulum]
   Genes: SLC27A2

369. (No4)
   0.00023148 prot_P33121 [extracellular] + pmet_HMR_2976 [endoplasmic reticulum] → ATP [endoplasmic reticulum] + CoA [endoplasmic reticulum] + tricosanoic acid [endoplasmic reticulum]
   Genes: ACSL1

370. (No5)
   0.00023148 prot_Q9ULC5 [extracellular] + pmet_HMR_2976 [endoplasmic reticulum] → ATP [endoplasmic reticulum] + CoA [endoplasmic reticulum] + tricosanoic acid [endoplasmic reticulum]
   Genes: ACSL5

371. (arm)
   AMP + PPi + tetracosanoyl-CoA → pmet_HMR_2977  (endoplasmic reticulum)
   Genes: ACSL4 or ACSL3 or SLC27A2 or ACSL1 or ACSL5

372. (No1)
   0.00023148 prot_O60488 [extracellular] + pmet_HMR_2977 [endoplasmic reticulum] → ATP [endoplasmic reticulum] + CoA [endoplasmic reticulum] + lignocerate [endoplasmic reticulum]
   Genes: ACSL4

373. (reversible) (arm)
   ATP + CoA + lignocerate → pmet_HMR_2977_REV  (endoplasmic reticulum)
   Genes: ACSL4 or ACSL3 or SLC27A2 or ACSL1 or ACSL5

374. (reversible) (No1)
   0.0095785 prot_O60488 [extracellular] + pmet_HMR_2977_REV [endoplasmic reticulum] → AMP [endoplasmic reticulum] + PPi [endoplasmic reticulum] + tetracosanoyl-CoA [endoplasmic reticulum]
   Genes: ACSL4

375. (reversible) (No2)
   0.0095785 prot_O95573 [extracellular] + pmet_HMR_2977_REV [endoplasmic reticulum] → AMP [endoplasmic reticulum] + PPi [endoplasmic reticulum] + tetracosanoyl-CoA [endoplasmic reticulum]
   Genes: ACSL3

376. (reversible) (No3)
   0.0095785 prot_O14975 [extracellular] + pmet_HMR_2977_REV [endoplasmic reticulum] → AMP [endoplasmic reticulum] + PPi [endoplasmic reticulum] + tetracosanoyl-CoA [endoplasmic reticulum]
   Genes: SLC27A2

377. (reversible) (No4)
   0.0095785 prot_P33121 [extracellular] + pmet_HMR_2977_REV [endoplasmic reticulum] → AMP [endoplasmic reticulum] + PPi [endoplasmic reticulum] + tetracosanoyl-CoA [endoplasmic reticulum]
   Genes: ACSL1

378. (reversible) (No5)
   0.0095785 prot_Q9ULC5 [extracellular] + pmet_HMR_2977_REV [endoplasmic reticulum] → AMP [endoplasmic reticulum] + PPi [endoplasmic reticulum] + tetracosanoyl-CoA [endoplasmic reticulum]
   Genes: ACSL5

379. (No2)
   0.00023148 prot_O95573 [extracellular] + pmet_HMR_2977 [endoplasmic reticulum] → ATP [endoplasmic reticulum] + CoA [endoplasmic reticulum] + lignocerate [endoplasmic reticulum]
   Genes: ACSL3

380. (No3)
   0.00023148 prot_O14975 [extracellular] + pmet_HMR_2977 [endoplasmic reticulum] → ATP [endoplasmic reticulum] + CoA [endoplasmic reticulum] + lignocerate [endoplasmic reticulum]
   Genes: SLC27A2

381. (No4)
   0.00023148 prot_P33121 [extracellular] + pmet_HMR_2977 [endoplasmic reticulum] → ATP [endoplasmic reticulum] + CoA [endoplasmic reticulum] + lignocerate [endoplasmic reticulum]
   Genes: ACSL1

382. (No5)
   0.00023148 prot_Q9ULC5 [extracellular] + pmet_HMR_2977 [endoplasmic reticulum] → ATP [endoplasmic reticulum] + CoA [endoplasmic reticulum] + lignocerate [endoplasmic reticulum]
   Genes: ACSL5

383. (arm)
   (15Z)-tetracosenoyl-CoA + AMP + PPi → pmet_HMR_2978  (endoplasmic reticulum)
   Genes: ACSL4 or ACSL3 or SLC27A2 or ACSL1 or ACSL5

384. (No1)
   0.00023148 prot_O60488 [extracellular] + pmet_HMR_2978 [endoplasmic reticulum] → ATP [endoplasmic reticulum] + CoA [endoplasmic reticulum] + nervonic acid [endoplasmic reticulum]
   Genes: ACSL4

385. (reversible) (arm)
   ATP + CoA + nervonic acid → pmet_HMR_2978_REV  (endoplasmic reticulum)
   Genes: ACSL4 or ACSL3 or SLC27A2 or ACSL1 or ACSL5

386. (reversible) (No1)
   0.0095785 prot_O60488 [extracellular] + pmet_HMR_2978_REV [endoplasmic reticulum] → (15Z)-tetracosenoyl-CoA [endoplasmic reticulum] + AMP [endoplasmic reticulum] + PPi [endoplasmic reticulum]
   Genes: ACSL4

387. (reversible) (No2)
   0.0095785 prot_O95573 [extracellular] + pmet_HMR_2978_REV [endoplasmic reticulum] → (15Z)-tetracosenoyl-CoA [endoplasmic reticulum] + AMP [endoplasmic reticulum] + PPi [endoplasmic reticulum]
   Genes: ACSL3

388. (reversible) (No3)
   0.0095785 prot_O14975 [extracellular] + pmet_HMR_2978_REV [endoplasmic reticulum] → (15Z)-tetracosenoyl-CoA [endoplasmic reticulum] + AMP [endoplasmic reticulum] + PPi [endoplasmic reticulum]
   Genes: SLC27A2

389. (reversible) (No4)
   0.0095785 prot_P33121 [extracellular] + pmet_HMR_2978_REV [endoplasmic reticulum] → (15Z)-tetracosenoyl-CoA [endoplasmic reticulum] + AMP [endoplasmic reticulum] + PPi [endoplasmic reticulum]
   Genes: ACSL1

390. (reversible) (No5)
   0.0095785 prot_Q9ULC5 [extracellular] + pmet_HMR_2978_REV [endoplasmic reticulum] → (15Z)-tetracosenoyl-CoA [endoplasmic reticulum] + AMP [endoplasmic reticulum] + PPi [endoplasmic reticulum]
   Genes: ACSL5

391. (No2)
   0.00023148 prot_O95573 [extracellular] + pmet_HMR_2978 [endoplasmic reticulum] → ATP [endoplasmic reticulum] + CoA [endoplasmic reticulum] + nervonic acid [endoplasmic reticulum]
   Genes: ACSL3

392. (No3)
   0.00023148 prot_O14975 [extracellular] + pmet_HMR_2978 [endoplasmic reticulum] → ATP [endoplasmic reticulum] + CoA [endoplasmic reticulum] + nervonic acid [endoplasmic reticulum]
   Genes: SLC27A2

393. (No4)
   0.00023148 prot_P33121 [extracellular] + pmet_HMR_2978 [endoplasmic reticulum] → ATP [endoplasmic reticulum] + CoA [endoplasmic reticulum] + nervonic acid [endoplasmic reticulum]
   Genes: ACSL1

394. (No5)
   0.00023148 prot_Q9ULC5 [extracellular] + pmet_HMR_2978 [endoplasmic reticulum] → ATP [endoplasmic reticulum] + CoA [endoplasmic reticulum] + nervonic acid [endoplasmic reticulum]
   Genes: ACSL5

395. (arm)
   AMP + hexacosanoyl-CoA + PPi → pmet_HMR_2979  (endoplasmic reticulum)
   Genes: ACSL4 or ACSL3 or SLC27A2 or ACSL1 or ACSL5

396. (No1)
   0.00023148 prot_O60488 [extracellular] + pmet_HMR_2979 [endoplasmic reticulum] → ATP [endoplasmic reticulum] + cerotic acid [endoplasmic reticulum] + CoA [endoplasmic reticulum]
   Genes: ACSL4

397. (reversible) (arm)
   ATP + cerotic acid + CoA → pmet_HMR_2979_REV  (endoplasmic reticulum)
   Genes: ACSL4 or ACSL3 or SLC27A2 or ACSL1 or ACSL5

398. (reversible) (No1)
   0.0095785 prot_O60488 [extracellular] + pmet_HMR_2979_REV [endoplasmic reticulum] → AMP [endoplasmic reticulum] + hexacosanoyl-CoA [endoplasmic reticulum] + PPi [endoplasmic reticulum]
   Genes: ACSL4

399. (reversible) (No2)
   0.0095785 prot_O95573 [extracellular] + pmet_HMR_2979_REV [endoplasmic reticulum] → AMP [endoplasmic reticulum] + hexacosanoyl-CoA [endoplasmic reticulum] + PPi [endoplasmic reticulum]
   Genes: ACSL3

400. (reversible) (No3)
   0.0095785 prot_O14975 [extracellular] + pmet_HMR_2979_REV [endoplasmic reticulum] → AMP [endoplasmic reticulum] + hexacosanoyl-CoA [endoplasmic reticulum] + PPi [endoplasmic reticulum]
   Genes: SLC27A2

401. (reversible) (No4)
   0.0095785 prot_P33121 [extracellular] + pmet_HMR_2979_REV [endoplasmic reticulum] → AMP [endoplasmic reticulum] + hexacosanoyl-CoA [endoplasmic reticulum] + PPi [endoplasmic reticulum]
   Genes: ACSL1

402. (reversible) (No5)
   0.0095785 prot_Q9ULC5 [extracellular] + pmet_HMR_2979_REV [endoplasmic reticulum] → AMP [endoplasmic reticulum] + hexacosanoyl-CoA [endoplasmic reticulum] + PPi [endoplasmic reticulum]
   Genes: ACSL5

403. (No2)
   0.00023148 prot_O95573 [extracellular] + pmet_HMR_2979 [endoplasmic reticulum] → ATP [endoplasmic reticulum] + cerotic acid [endoplasmic reticulum] + CoA [endoplasmic reticulum]
   Genes: ACSL3

404. (No3)
   0.00023148 prot_O14975 [extracellular] + pmet_HMR_2979 [endoplasmic reticulum] → ATP [endoplasmic reticulum] + cerotic acid [endoplasmic reticulum] + CoA [endoplasmic reticulum]
   Genes: SLC27A2

405. (No4)
   0.00023148 prot_P33121 [extracellular] + pmet_HMR_2979 [endoplasmic reticulum] → ATP [endoplasmic reticulum] + cerotic acid [endoplasmic reticulum] + CoA [endoplasmic reticulum]
   Genes: ACSL1

406. (No5)
   0.00023148 prot_Q9ULC5 [extracellular] + pmet_HMR_2979 [endoplasmic reticulum] → ATP [endoplasmic reticulum] + cerotic acid [endoplasmic reticulum] + CoA [endoplasmic reticulum]
   Genes: ACSL5

407. (arm)
   AMP + hexacosenoyl-CoA + PPi → pmet_HMR_2980  (endoplasmic reticulum)
   Genes: ACSL4 or ACSL3 or SLC27A2 or ACSL1 or ACSL5

408. (No1)
   0.00023148 prot_O60488 [extracellular] + pmet_HMR_2980 [endoplasmic reticulum] → ATP [endoplasmic reticulum] + CoA [endoplasmic reticulum] + ximenic acid [endoplasmic reticulum]
   Genes: ACSL4

409. (reversible) (arm)
   ATP + CoA + ximenic acid → pmet_HMR_2980_REV  (endoplasmic reticulum)
   Genes: ACSL4 or ACSL3 or SLC27A2 or ACSL1 or ACSL5

410. (reversible) (No1)
   0.0095785 prot_O60488 [extracellular] + pmet_HMR_2980_REV [endoplasmic reticulum] → AMP [endoplasmic reticulum] + hexacosenoyl-CoA [endoplasmic reticulum] + PPi [endoplasmic reticulum]
   Genes: ACSL4

411. (reversible) (No2)
   0.0095785 prot_O95573 [extracellular] + pmet_HMR_2980_REV [endoplasmic reticulum] → AMP [endoplasmic reticulum] + hexacosenoyl-CoA [endoplasmic reticulum] + PPi [endoplasmic reticulum]
   Genes: ACSL3

412. (reversible) (No3)
   0.0095785 prot_O14975 [extracellular] + pmet_HMR_2980_REV [endoplasmic reticulum] → AMP [endoplasmic reticulum] + hexacosenoyl-CoA [endoplasmic reticulum] + PPi [endoplasmic reticulum]
   Genes: SLC27A2

413. (reversible) (No4)
   0.0095785 prot_P33121 [extracellular] + pmet_HMR_2980_REV [endoplasmic reticulum] → AMP [endoplasmic reticulum] + hexacosenoyl-CoA [endoplasmic reticulum] + PPi [endoplasmic reticulum]
   Genes: ACSL1

414. (reversible) (No5)
   0.0095785 prot_Q9ULC5 [extracellular] + pmet_HMR_2980_REV [endoplasmic reticulum] → AMP [endoplasmic reticulum] + hexacosenoyl-CoA [endoplasmic reticulum] + PPi [endoplasmic reticulum]
   Genes: ACSL5

415. (No2)
   0.00023148 prot_O95573 [extracellular] + pmet_HMR_2980 [endoplasmic reticulum] → ATP [endoplasmic reticulum] + CoA [endoplasmic reticulum] + ximenic acid [endoplasmic reticulum]
   Genes: ACSL3

416. (No3)
   0.00023148 prot_O14975 [extracellular] + pmet_HMR_2980 [endoplasmic reticulum] → ATP [endoplasmic reticulum] + CoA [endoplasmic reticulum] + ximenic acid [endoplasmic reticulum]
   Genes: SLC27A2

417. (No4)
   0.00023148 prot_P33121 [extracellular] + pmet_HMR_2980 [endoplasmic reticulum] → ATP [endoplasmic reticulum] + CoA [endoplasmic reticulum] + ximenic acid [endoplasmic reticulum]
   Genes: ACSL1

418. (No5)
   0.00023148 prot_Q9ULC5 [extracellular] + pmet_HMR_2980 [endoplasmic reticulum] → ATP [endoplasmic reticulum] + CoA [endoplasmic reticulum] + ximenic acid [endoplasmic reticulum]
   Genes: ACSL5

419. (arm)
   AMP + linolenoyl-CoA + PPi → pmet_HMR_2981  (endoplasmic reticulum)
   Genes: ACSL4 or ACSL3 or SLC27A2 or ACSL1 or ACSL5

420. (No1)
   0.00023148 prot_O60488 [extracellular] + pmet_HMR_2981 [endoplasmic reticulum] → ATP [endoplasmic reticulum] + CoA [endoplasmic reticulum] + linolenate [endoplasmic reticulum]
   Genes: ACSL4

421. (reversible) (arm)
   ATP + CoA + linolenate → pmet_HMR_2981_REV  (endoplasmic reticulum)
   Genes: ACSL4 or ACSL3 or SLC27A2 or ACSL1 or ACSL5

422. (reversible) (No1)
   0.0095785 prot_O60488 [extracellular] + pmet_HMR_2981_REV [endoplasmic reticulum] → AMP [endoplasmic reticulum] + linolenoyl-CoA [endoplasmic reticulum] + PPi [endoplasmic reticulum]
   Genes: ACSL4

423. (reversible) (No2)
   0.0095785 prot_O95573 [extracellular] + pmet_HMR_2981_REV [endoplasmic reticulum] → AMP [endoplasmic reticulum] + linolenoyl-CoA [endoplasmic reticulum] + PPi [endoplasmic reticulum]
   Genes: ACSL3

424. (reversible) (No3)
   0.0095785 prot_O14975 [extracellular] + pmet_HMR_2981_REV [endoplasmic reticulum] → AMP [endoplasmic reticulum] + linolenoyl-CoA [endoplasmic reticulum] + PPi [endoplasmic reticulum]
   Genes: SLC27A2

425. (reversible) (No4)
   0.0095785 prot_P33121 [extracellular] + pmet_HMR_2981_REV [endoplasmic reticulum] → AMP [endoplasmic reticulum] + linolenoyl-CoA [endoplasmic reticulum] + PPi [endoplasmic reticulum]
   Genes: ACSL1

426. (reversible) (No5)
   0.0095785 prot_Q9ULC5 [extracellular] + pmet_HMR_2981_REV [endoplasmic reticulum] → AMP [endoplasmic reticulum] + linolenoyl-CoA [endoplasmic reticulum] + PPi [endoplasmic reticulum]
   Genes: ACSL5

427. (No2)
   0.00023148 prot_O95573 [extracellular] + pmet_HMR_2981 [endoplasmic reticulum] → ATP [endoplasmic reticulum] + CoA [endoplasmic reticulum] + linolenate [endoplasmic reticulum]
   Genes: ACSL3

428. (No3)
   0.00023148 prot_O14975 [extracellular] + pmet_HMR_2981 [endoplasmic reticulum] → ATP [endoplasmic reticulum] + CoA [endoplasmic reticulum] + linolenate [endoplasmic reticulum]
   Genes: SLC27A2

429. (No4)
   0.00023148 prot_P33121 [extracellular] + pmet_HMR_2981 [endoplasmic reticulum] → ATP [endoplasmic reticulum] + CoA [endoplasmic reticulum] + linolenate [endoplasmic reticulum]
   Genes: ACSL1

430. (No5)
   0.00023148 prot_Q9ULC5 [extracellular] + pmet_HMR_2981 [endoplasmic reticulum] → ATP [endoplasmic reticulum] + CoA [endoplasmic reticulum] + linolenate [endoplasmic reticulum]
   Genes: ACSL5

431. (arm)
   (6Z,9Z,12Z,15Z)-octadecatetraenoyl-CoA + AMP + PPi → pmet_HMR_2982  (endoplasmic reticulum)
   Genes: ACSL4 or ACSL3 or SLC27A2 or ACSL1 or ACSL5

432. (No1)
   0.00023148 prot_O60488 [extracellular] + pmet_HMR_2982 [endoplasmic reticulum] → ATP [endoplasmic reticulum] + CoA [endoplasmic reticulum] + stearidonic acid [endoplasmic reticulum]
   Genes: ACSL4

433. (reversible) (arm)
   ATP + CoA + stearidonic acid → pmet_HMR_2982_REV  (endoplasmic reticulum)
   Genes: ACSL4 or ACSL3 or SLC27A2 or ACSL1 or ACSL5

434. (reversible) (No1)
   0.0095785 prot_O60488 [extracellular] + pmet_HMR_2982_REV [endoplasmic reticulum] → (6Z,9Z,12Z,15Z)-octadecatetraenoyl-CoA [endoplasmic reticulum] + AMP [endoplasmic reticulum] + PPi [endoplasmic reticulum]
   Genes: ACSL4

435. (reversible) (No2)
   0.0095785 prot_O95573 [extracellular] + pmet_HMR_2982_REV [endoplasmic reticulum] → (6Z,9Z,12Z,15Z)-octadecatetraenoyl-CoA [endoplasmic reticulum] + AMP [endoplasmic reticulum] + PPi [endoplasmic reticulum]
   Genes: ACSL3

436. (reversible) (No3)
   0.0095785 prot_O14975 [extracellular] + pmet_HMR_2982_REV [endoplasmic reticulum] → (6Z,9Z,12Z,15Z)-octadecatetraenoyl-CoA [endoplasmic reticulum] + AMP [endoplasmic reticulum] + PPi [endoplasmic reticulum]
   Genes: SLC27A2

437. (reversible) (No4)
   0.0095785 prot_P33121 [extracellular] + pmet_HMR_2982_REV [endoplasmic reticulum] → (6Z,9Z,12Z,15Z)-octadecatetraenoyl-CoA [endoplasmic reticulum] + AMP [endoplasmic reticulum] + PPi [endoplasmic reticulum]
   Genes: ACSL1

438. (reversible) (No5)
   0.0095785 prot_Q9ULC5 [extracellular] + pmet_HMR_2982_REV [endoplasmic reticulum] → (6Z,9Z,12Z,15Z)-octadecatetraenoyl-CoA [endoplasmic reticulum] + AMP [endoplasmic reticulum] + PPi [endoplasmic reticulum]
   Genes: ACSL5

439. (No2)
   0.00023148 prot_O95573 [extracellular] + pmet_HMR_2982 [endoplasmic reticulum] → ATP [endoplasmic reticulum] + CoA [endoplasmic reticulum] + stearidonic acid [endoplasmic reticulum]
   Genes: ACSL3

440. (No3)
   0.00023148 prot_O14975 [extracellular] + pmet_HMR_2982 [endoplasmic reticulum] → ATP [endoplasmic reticulum] + CoA [endoplasmic reticulum] + stearidonic acid [endoplasmic reticulum]
   Genes: SLC27A2

441. (No4)
   0.00023148 prot_P33121 [extracellular] + pmet_HMR_2982 [endoplasmic reticulum] → ATP [endoplasmic reticulum] + CoA [endoplasmic reticulum] + stearidonic acid [endoplasmic reticulum]
   Genes: ACSL1

442. (No5)
   0.00023148 prot_Q9ULC5 [extracellular] + pmet_HMR_2982 [endoplasmic reticulum] → ATP [endoplasmic reticulum] + CoA [endoplasmic reticulum] + stearidonic acid [endoplasmic reticulum]
   Genes: ACSL5

443. (arm)
   (8Z,11Z,14Z,17Z)-eicosatetraenoyl-CoA + AMP + PPi → pmet_HMR_2983  (endoplasmic reticulum)
   Genes: ACSL4 or ACSL3 or SLC27A2 or ACSL1 or ACSL5

444. (No1)
   0.00023148 prot_O60488 [extracellular] + pmet_HMR_2983 [endoplasmic reticulum] → ATP [endoplasmic reticulum] + CoA [endoplasmic reticulum] + omega-3-arachidonic acid [endoplasmic reticulum]
   Genes: ACSL4

445. (reversible) (arm)
   ATP + CoA + omega-3-arachidonic acid → pmet_HMR_2983_REV  (endoplasmic reticulum)
   Genes: ACSL4 or ACSL3 or SLC27A2 or ACSL1 or ACSL5

446. (reversible) (No1)
   0.0095785 prot_O60488 [extracellular] + pmet_HMR_2983_REV [endoplasmic reticulum] → (8Z,11Z,14Z,17Z)-eicosatetraenoyl-CoA [endoplasmic reticulum] + AMP [endoplasmic reticulum] + PPi [endoplasmic reticulum]
   Genes: ACSL4

447. (reversible) (No2)
   0.0095785 prot_O95573 [extracellular] + pmet_HMR_2983_REV [endoplasmic reticulum] → (8Z,11Z,14Z,17Z)-eicosatetraenoyl-CoA [endoplasmic reticulum] + AMP [endoplasmic reticulum] + PPi [endoplasmic reticulum]
   Genes: ACSL3

448. (reversible) (No3)
   0.0095785 prot_O14975 [extracellular] + pmet_HMR_2983_REV [endoplasmic reticulum] → (8Z,11Z,14Z,17Z)-eicosatetraenoyl-CoA [endoplasmic reticulum] + AMP [endoplasmic reticulum] + PPi [endoplasmic reticulum]
   Genes: SLC27A2

449. (reversible) (No4)
   0.0095785 prot_P33121 [extracellular] + pmet_HMR_2983_REV [endoplasmic reticulum] → (8Z,11Z,14Z,17Z)-eicosatetraenoyl-CoA [endoplasmic reticulum] + AMP [endoplasmic reticulum] + PPi [endoplasmic reticulum]
   Genes: ACSL1

450. (reversible) (No5)
   0.0095785 prot_Q9ULC5 [extracellular] + pmet_HMR_2983_REV [endoplasmic reticulum] → (8Z,11Z,14Z,17Z)-eicosatetraenoyl-CoA [endoplasmic reticulum] + AMP [endoplasmic reticulum] + PPi [endoplasmic reticulum]
   Genes: ACSL5

451. (No2)
   0.00023148 prot_O95573 [extracellular] + pmet_HMR_2983 [endoplasmic reticulum] → ATP [endoplasmic reticulum] + CoA [endoplasmic reticulum] + omega-3-arachidonic acid [endoplasmic reticulum]
   Genes: ACSL3

452. (No3)
   0.00023148 prot_O14975 [extracellular] + pmet_HMR_2983 [endoplasmic reticulum] → ATP [endoplasmic reticulum] + CoA [endoplasmic reticulum] + omega-3-arachidonic acid [endoplasmic reticulum]
   Genes: SLC27A2

453. (No4)
   0.00023148 prot_P33121 [extracellular] + pmet_HMR_2983 [endoplasmic reticulum] → ATP [endoplasmic reticulum] + CoA [endoplasmic reticulum] + omega-3-arachidonic acid [endoplasmic reticulum]
   Genes: ACSL1

454. (No5)
   0.00023148 prot_Q9ULC5 [extracellular] + pmet_HMR_2983 [endoplasmic reticulum] → ATP [endoplasmic reticulum] + CoA [endoplasmic reticulum] + omega-3-arachidonic acid [endoplasmic reticulum]
   Genes: ACSL5

455. (arm)
   (5Z,8Z,11Z,14Z,17Z)-eicosapentaenoyl-CoA + AMP + PPi → pmet_HMR_2984  (endoplasmic reticulum)
   Genes: ACSL4 or ACSL3 or SLC27A2 or ACSL1 or ACSL5

456. (No1)
   0.00023148 prot_O60488 [extracellular] + pmet_HMR_2984 [endoplasmic reticulum] → ATP [endoplasmic reticulum] + CoA [endoplasmic reticulum] + EPA [endoplasmic reticulum]
   Genes: ACSL4

457. (reversible) (arm)
   ATP + CoA + EPA → pmet_HMR_2984_REV  (endoplasmic reticulum)
   Genes: ACSL4 or ACSL3 or SLC27A2 or ACSL1 or ACSL5

458. (reversible) (No1)
   0.0095785 prot_O60488 [extracellular] + pmet_HMR_2984_REV [endoplasmic reticulum] → (5Z,8Z,11Z,14Z,17Z)-eicosapentaenoyl-CoA [endoplasmic reticulum] + AMP [endoplasmic reticulum] + PPi [endoplasmic reticulum]
   Genes: ACSL4

459. (reversible) (No2)
   0.0095785 prot_O95573 [extracellular] + pmet_HMR_2984_REV [endoplasmic reticulum] → (5Z,8Z,11Z,14Z,17Z)-eicosapentaenoyl-CoA [endoplasmic reticulum] + AMP [endoplasmic reticulum] + PPi [endoplasmic reticulum]
   Genes: ACSL3

460. (reversible) (No3)
   0.0095785 prot_O14975 [extracellular] + pmet_HMR_2984_REV [endoplasmic reticulum] → (5Z,8Z,11Z,14Z,17Z)-eicosapentaenoyl-CoA [endoplasmic reticulum] + AMP [endoplasmic reticulum] + PPi [endoplasmic reticulum]
   Genes: SLC27A2

461. (reversible) (No4)
   0.0095785 prot_P33121 [extracellular] + pmet_HMR_2984_REV [endoplasmic reticulum] → (5Z,8Z,11Z,14Z,17Z)-eicosapentaenoyl-CoA [endoplasmic reticulum] + AMP [endoplasmic reticulum] + PPi [endoplasmic reticulum]
   Genes: ACSL1

462. (reversible) (No5)
   0.0095785 prot_Q9ULC5 [extracellular] + pmet_HMR_2984_REV [endoplasmic reticulum] → (5Z,8Z,11Z,14Z,17Z)-eicosapentaenoyl-CoA [endoplasmic reticulum] + AMP [endoplasmic reticulum] + PPi [endoplasmic reticulum]
   Genes: ACSL5

463. (No2)
   0.00023148 prot_O95573 [extracellular] + pmet_HMR_2984 [endoplasmic reticulum] → ATP [endoplasmic reticulum] + CoA [endoplasmic reticulum] + EPA [endoplasmic reticulum]
   Genes: ACSL3

464. (No3)
   0.00023148 prot_O14975 [extracellular] + pmet_HMR_2984 [endoplasmic reticulum] → ATP [endoplasmic reticulum] + CoA [endoplasmic reticulum] + EPA [endoplasmic reticulum]
   Genes: SLC27A2

465. (No4)
   0.00023148 prot_P33121 [extracellular] + pmet_HMR_2984 [endoplasmic reticulum] → ATP [endoplasmic reticulum] + CoA [endoplasmic reticulum] + EPA [endoplasmic reticulum]
   Genes: ACSL1

466. (No5)
   0.00023148 prot_Q9ULC5 [extracellular] + pmet_HMR_2984 [endoplasmic reticulum] → ATP [endoplasmic reticulum] + CoA [endoplasmic reticulum] + EPA [endoplasmic reticulum]
   Genes: ACSL5

467. (arm)
   (7Z,10Z,13Z,16Z,19Z)-docosapentaenoyl-CoA + AMP + PPi → pmet_HMR_2985  (endoplasmic reticulum)
   Genes: ACSL4 or ACSL3 or SLC27A2 or ACSL1 or ACSL5

468. (No1)
   0.00023148 prot_O60488 [extracellular] + pmet_HMR_2985 [endoplasmic reticulum] → ATP [endoplasmic reticulum] + CoA [endoplasmic reticulum] + DPA [endoplasmic reticulum]
   Genes: ACSL4

469. (reversible) (arm)
   ATP + CoA + DPA → pmet_HMR_2985_REV  (endoplasmic reticulum)
   Genes: ACSL4 or ACSL3 or SLC27A2 or ACSL1 or ACSL5

470. (reversible) (No1)
   0.0095785 prot_O60488 [extracellular] + pmet_HMR_2985_REV [endoplasmic reticulum] → (7Z,10Z,13Z,16Z,19Z)-docosapentaenoyl-CoA [endoplasmic reticulum] + AMP [endoplasmic reticulum] + PPi [endoplasmic reticulum]
   Genes: ACSL4

471. (reversible) (No2)
   0.0095785 prot_O95573 [extracellular] + pmet_HMR_2985_REV [endoplasmic reticulum] → (7Z,10Z,13Z,16Z,19Z)-docosapentaenoyl-CoA [endoplasmic reticulum] + AMP [endoplasmic reticulum] + PPi [endoplasmic reticulum]
   Genes: ACSL3

472. (reversible) (No3)
   0.0095785 prot_O14975 [extracellular] + pmet_HMR_2985_REV [endoplasmic reticulum] → (7Z,10Z,13Z,16Z,19Z)-docosapentaenoyl-CoA [endoplasmic reticulum] + AMP [endoplasmic reticulum] + PPi [endoplasmic reticulum]
   Genes: SLC27A2

473. (reversible) (No4)
   0.0095785 prot_P33121 [extracellular] + pmet_HMR_2985_REV [endoplasmic reticulum] → (7Z,10Z,13Z,16Z,19Z)-docosapentaenoyl-CoA [endoplasmic reticulum] + AMP [endoplasmic reticulum] + PPi [endoplasmic reticulum]
   Genes: ACSL1

474. (reversible) (No5)
   0.0095785 prot_Q9ULC5 [extracellular] + pmet_HMR_2985_REV [endoplasmic reticulum] → (7Z,10Z,13Z,16Z,19Z)-docosapentaenoyl-CoA [endoplasmic reticulum] + AMP [endoplasmic reticulum] + PPi [endoplasmic reticulum]
   Genes: ACSL5

475. (No2)
   0.00023148 prot_O95573 [extracellular] + pmet_HMR_2985 [endoplasmic reticulum] → ATP [endoplasmic reticulum] + CoA [endoplasmic reticulum] + DPA [endoplasmic reticulum]
   Genes: ACSL3

476. (No3)
   0.00023148 prot_O14975 [extracellular] + pmet_HMR_2985 [endoplasmic reticulum] → ATP [endoplasmic reticulum] + CoA [endoplasmic reticulum] + DPA [endoplasmic reticulum]
   Genes: SLC27A2

477. (No4)
   0.00023148 prot_P33121 [extracellular] + pmet_HMR_2985 [endoplasmic reticulum] → ATP [endoplasmic reticulum] + CoA [endoplasmic reticulum] + DPA [endoplasmic reticulum]
   Genes: ACSL1

478. (No5)
   0.00023148 prot_Q9ULC5 [extracellular] + pmet_HMR_2985 [endoplasmic reticulum] → ATP [endoplasmic reticulum] + CoA [endoplasmic reticulum] + DPA [endoplasmic reticulum]
   Genes: ACSL5

479. (arm)
   (9Z,12Z,15Z,18Z,21Z)-TPA + ATP + CoA → pmet_HMR_2986  (endoplasmic reticulum)
   Genes: ACSL4 or ACSL3 or SLC27A2 or ACSL1 or ACSL5

480. (No1)
   0.0095785 prot_O60488 [extracellular] + pmet_HMR_2986 [endoplasmic reticulum] → (9Z,12Z,15Z,18Z,21Z)-tetracosapentaenoyl-CoA [endoplasmic reticulum] + AMP [endoplasmic reticulum] + PPi [endoplasmic reticulum]
   Genes: ACSL4

481. (reversible) (arm)
   (9Z,12Z,15Z,18Z,21Z)-tetracosapentaenoyl-CoA + AMP + PPi → pmet_HMR_2986_REV  (endoplasmic reticulum)
   Genes: ACSL4 or ACSL3 or SLC27A2 or ACSL1 or ACSL5

482. (reversible) (No1)
   0.00023148 prot_O60488 [extracellular] + pmet_HMR_2986_REV [endoplasmic reticulum] → (9Z,12Z,15Z,18Z,21Z)-TPA [endoplasmic reticulum] + ATP [endoplasmic reticulum] + CoA [endoplasmic reticulum]
   Genes: ACSL4

483. (reversible) (No2)
   0.00023148 prot_O95573 [extracellular] + pmet_HMR_2986_REV [endoplasmic reticulum] → (9Z,12Z,15Z,18Z,21Z)-TPA [endoplasmic reticulum] + ATP [endoplasmic reticulum] + CoA [endoplasmic reticulum]
   Genes: ACSL3

484. (reversible) (No3)
   0.00023148 prot_O14975 [extracellular] + pmet_HMR_2986_REV [endoplasmic reticulum] → (9Z,12Z,15Z,18Z,21Z)-TPA [endoplasmic reticulum] + ATP [endoplasmic reticulum] + CoA [endoplasmic reticulum]
   Genes: SLC27A2

485. (reversible) (No4)
   0.00023148 prot_P33121 [extracellular] + pmet_HMR_2986_REV [endoplasmic reticulum] → (9Z,12Z,15Z,18Z,21Z)-TPA [endoplasmic reticulum] + ATP [endoplasmic reticulum] + CoA [endoplasmic reticulum]
   Genes: ACSL1

486. (reversible) (No5)
   0.00023148 prot_Q9ULC5 [extracellular] + pmet_HMR_2986_REV [endoplasmic reticulum] → (9Z,12Z,15Z,18Z,21Z)-TPA [endoplasmic reticulum] + ATP [endoplasmic reticulum] + CoA [endoplasmic reticulum]
   Genes: ACSL5

487. (No2)
   0.0095785 prot_O95573 [extracellular] + pmet_HMR_2986 [endoplasmic reticulum] → (9Z,12Z,15Z,18Z,21Z)-tetracosapentaenoyl-CoA [endoplasmic reticulum] + AMP [endoplasmic reticulum] + PPi [endoplasmic reticulum]
   Genes: ACSL3

488. (No3)
   0.0095785 prot_O14975 [extracellular] + pmet_HMR_2986 [endoplasmic reticulum] → (9Z,12Z,15Z,18Z,21Z)-tetracosapentaenoyl-CoA [endoplasmic reticulum] + AMP [endoplasmic reticulum] + PPi [endoplasmic reticulum]
   Genes: SLC27A2

489. (No4)
   0.0095785 prot_P33121 [extracellular] + pmet_HMR_2986 [endoplasmic reticulum] → (9Z,12Z,15Z,18Z,21Z)-tetracosapentaenoyl-CoA [endoplasmic reticulum] + AMP [endoplasmic reticulum] + PPi [endoplasmic reticulum]
   Genes: ACSL1

490. (No5)
   0.0095785 prot_Q9ULC5 [extracellular] + pmet_HMR_2986 [endoplasmic reticulum] → (9Z,12Z,15Z,18Z,21Z)-tetracosapentaenoyl-CoA [endoplasmic reticulum] + AMP [endoplasmic reticulum] + PPi [endoplasmic reticulum]
   Genes: ACSL5

491. (arm)
   (6Z,9Z,12Z,15Z,18Z,21Z)-THA + ATP + CoA → pmet_HMR_2987  (endoplasmic reticulum)
   Genes: ACSL4 or ACSL3 or SLC27A2 or ACSL1 or ACSL5

492. (No1)
   0.0095785 prot_O60488 [extracellular] + pmet_HMR_2987 [endoplasmic reticulum] → (6Z,9Z,12Z,15Z,18Z,21Z)-tetracosahexaenoyl-CoA [endoplasmic reticulum] + AMP [endoplasmic reticulum] + PPi [endoplasmic reticulum]
   Genes: ACSL4

493. (reversible) (arm)
   (6Z,9Z,12Z,15Z,18Z,21Z)-tetracosahexaenoyl-CoA + AMP + PPi → pmet_HMR_2987_REV  (endoplasmic reticulum)
   Genes: ACSL4 or ACSL3 or SLC27A2 or ACSL1 or ACSL5

494. (reversible) (No1)
   0.00023148 prot_O60488 [extracellular] + pmet_HMR_2987_REV [endoplasmic reticulum] → (6Z,9Z,12Z,15Z,18Z,21Z)-THA [endoplasmic reticulum] + ATP [endoplasmic reticulum] + CoA [endoplasmic reticulum]
   Genes: ACSL4

495. (reversible) (No2)
   0.00023148 prot_O95573 [extracellular] + pmet_HMR_2987_REV [endoplasmic reticulum] → (6Z,9Z,12Z,15Z,18Z,21Z)-THA [endoplasmic reticulum] + ATP [endoplasmic reticulum] + CoA [endoplasmic reticulum]
   Genes: ACSL3

496. (reversible) (No3)
   0.00023148 prot_O14975 [extracellular] + pmet_HMR_2987_REV [endoplasmic reticulum] → (6Z,9Z,12Z,15Z,18Z,21Z)-THA [endoplasmic reticulum] + ATP [endoplasmic reticulum] + CoA [endoplasmic reticulum]
   Genes: SLC27A2

497. (reversible) (No4)
   0.00023148 prot_P33121 [extracellular] + pmet_HMR_2987_REV [endoplasmic reticulum] → (6Z,9Z,12Z,15Z,18Z,21Z)-THA [endoplasmic reticulum] + ATP [endoplasmic reticulum] + CoA [endoplasmic reticulum]
   Genes: ACSL1

498. (reversible) (No5)
   0.00023148 prot_Q9ULC5 [extracellular] + pmet_HMR_2987_REV [endoplasmic reticulum] → (6Z,9Z,12Z,15Z,18Z,21Z)-THA [endoplasmic reticulum] + ATP [endoplasmic reticulum] + CoA [endoplasmic reticulum]
   Genes: ACSL5

499. (No2)
   0.0095785 prot_O95573 [extracellular] + pmet_HMR_2987 [endoplasmic reticulum] → (6Z,9Z,12Z,15Z,18Z,21Z)-tetracosahexaenoyl-CoA [endoplasmic reticulum] + AMP [endoplasmic reticulum] + PPi [endoplasmic reticulum]
   Genes: ACSL3